One subsystem of 1262988.0 (lanl/friendlyNets), a genome-scale metabolic model of Firmicutes bacterium CAG:95: 6 reactions and 2 genes.
The model file names no subsystems; reactions are grouped by the subsystem or pathway that their identifiers have in BiGG, VMH, KEGG or MetaCyc, so a group may be only a fragment of its pathway.

1. Hexanoyl-CoA:acetyl-CoA C-acyltransferase, EC 2.3.1.16
   Hexanoyl-CoA + Acetyl-CoA ⇌ 3-Oxooctanoyl-CoA + CoA  (cytosol)
   Genes: CDF06612.1 or CDF06596.1

2. Octanoyl-CoA:acetyl-CoA C-acyltransferase, EC 2.3.1.16
   Octanoyl-CoA + Acetyl-CoA ⇌ 3-Oxodecanoyl-CoA + CoA  (cytosol)
   Genes: CDF06612.1 or CDF06596.1 or CDF06612.1 or CDF06596.1

3. myristoyl-CoA:acetylCoA C-myristoyltransferase, EC 2.3.1.155, 2.3.1.16
   Myristoyl-CoA + Acetyl-CoA ⇌ 3-Oxopalmitoyl-CoA + CoA  (cytosol)
   Genes: CDF06612.1 or CDF06596.1

4. Decanoyl-CoA:acetyl-CoA C-acyltransferase, EC 2.3.1.16
   Decanoyl-CoA + Acetyl-CoA ⇌ 3-Oxododecanoyl-CoA + CoA  (cytosol)
   Genes: CDF06612.1 or CDF06596.1 or CDF06612.1 or CDF06596.1

5. butanoyl-CoA:acetyl-CoA C-butanoyltransferase, EC 2.3.1.16, 2.3.1.9
   Butyryl-CoA + Acetyl-CoA ⇌ 3-Oxohexanoyl-CoA + CoA  (cytosol)
   Genes: CDF06612.1 or CDF06596.1 or CDF06612.1 or CDF06596.1

6. Lauroyl-CoA:acetyl-CoA C-acyltransferase, EC 2.3.1.16
   Lauroyl-CoA + Acetyl-CoA ⇌ 3-Oxotetradecanoyl-CoA + CoA  (cytosol)
   Genes: CDF06612.1 or CDF06596.1 or CDF06612.1 or CDF06596.1

Genes: CDF06612.1, CDF06596.1

Subsystem: Fatty acid elongation